One subsystem of AGORA2 Bifidobacterium animalis lactis CNCM I 2494, a genome-scale metabolic model of Bifidobacterium animalis lactis CNCM I 2494, version 2.01: 7 reactions and 8 genes.

1. D-Fructose 1-Phosphate D-Glyceraldehyde-3-Phosphate-Lyase, EC 4.1.2.13
   D-Fructose 1-phosphate <=> Dihydroxyacetone phosphate + D-Glyceraldehyde  (cytosol)
   Genes: 1042403.6.peg.128

2. Mannose-1-Phosphate Guanylyltransferase (GDP), EC 2.7.7.22
   GDP + H+ + D-Mannose 1-phosphate => GDP-alpha-D-mannose(2-) + phosphate  (cytosol)
   Genes: 1042403.6.peg.301

3. Mannose-6-Phosphate Isomerase, EC 5.3.1.8
   D-Mannose 6-phosphate <=> D-Fructose 6-phosphate  (cytosol)
   Genes: 1042403.6.peg.462

4. D-Fructose-6-phosphate D-erythrose-4-phosphate-lyase, EC 4.1.2.22
   D-Fructose 6-phosphate + phosphate => Acetyl phosphate + D-Erythrose 4-phosphate + H2O  (cytosol)
   Genes: 1042403.6.peg.979

5. Alpha-galactosidase (EC 3.2.1.22)
   H2O + mannotriose (beta-1,4) <=> D-Galactose + Melibiose  (cytosol)
   Genes: 1042403.6.peg.1538 or 1042403.6.peg.1597

6. xylose isomerase, EC 5.3.1.5
   D-glucose <=> D-Fructose  (cytosol)
   Genes: 1042403.6.peg.520

7. Hexokinase (D-Fructose:ATP), EC 2.7.1.1, 2.7.1.4
   ATP + D-Fructose => ADP + D-Fructose 6-phosphate + H+  (cytosol)
   Genes: 1042403.6.peg.1189

Genes: 1042403.6.peg.979, 1042403.6.peg.128, 1042403.6.peg.1189, 1042403.6.peg.301, 1042403.6.peg.462, 1042403.6.peg.1538, 1042403.6.peg.1597, 1042403.6.peg.520

Subsystem: Fructose and mannose metabolism